AGORA2 Bacteroides sp D1: Nucleotide interconversion
Organism: Bacteroides sp D1
63 reactions and 35 genes.

- 2,3-cyclic UMP(1-) + H2O => 3-UMP(2-) + H+ in the cytosol. 2,3-Cyclic UMP 3-nucleotidohydrolase (EC 3.1.4.16), encoded by 556258.5.peg.1589 or 556258.5.peg.1905.
- 2,3-Cyclic CMP + H2O => 3-cmp + H+ in the cytosol. 2,3-Cyclic CMP 3-nucleotidohydrolase (EC 3.1.4.16), encoded by 556258.5.peg.1589 or 556258.5.peg.1905.
- 2,3-Cyclic AMP + H2O => 3-AMP(2-) + H+ in the cytosol. 2,3-Cyclic AMP 3-nucleotidohydrolase (EC 3.1.4.16), encoded by 556258.5.peg.1589 or 556258.5.peg.1905.
- 2,3-Cyclic GMP + H2O => 3-GMP + H+ in the cytosol. 2,3-Cyclic GMP 3-nucleotidohydrolase (EC 3.1.4.16), encoded by 556258.5.peg.1589 or 556258.5.peg.1905.
- AMP + ATP <=> 2 ADP in the cytosol. Adenylate Kinase (EC 2.7.4.3), encoded by 556258.5.1889_17.peg.
- AMP + GTP <=> ADP + GDP in the cytosol. Adentylate Kinase (GTP) (EC 2.7.4.10, 2.7.4.4), encoded by 556258.5.1889_17.peg.
- ADPribose + H2O => AMP + 2 H+ + alpha-D-Ribose 5-phosphate in the cytosol. ADPribose Diphosphatase (EC 3.6.1.13), encoded by 556258.5.peg.3670.
- Adenylylselenate + ATP => 3-Phosphoadenylylselenate + ADP + H+ in the cytosol. Adenylyl-Selenate Kinase (EC 2.7.1.25), encoded by 556258.5.peg.1516.
- L-aspartate + GTP + IMP => N6-(1,2-Dicarboxyethyl)-AMP + GDP + 2 H+ + phosphate in the cytosol. Adenylosuccinate Synthase (EC 6.3.4.4), encoded by 556258.5.3679.peg.
- AMP + H2O => Adenine + alpha-D-Ribose 5-phosphate in the cytosol. AMP nucleosidase (EC 3.2.2.4), encoded by 556258.5.peg.4079.
- Adenosine + phosphate <=> Adenine + alpha-D-Ribose 1-phosphate in the cytosol. Purine-Nucleoside Phosphorylase (Adenosine) (EC 2.4.2.1), encoded by 556258.5.peg.3476 or 556258.5.peg.3843.
- phosphate + xanthosine <=> alpha-D-Ribose 1-phosphate + Xanthine in the cytosol. Purine-Nucleoside Phosphorylase (Xanthosine) (EC 2.4.2.-, 2.4.2.1), encoded by 556258.5.peg.3476 or 556258.5.peg.3843.
- H2O + adenosine 3,5-bismonophosphate(4-) => AMP + phosphate in the cytosol. 3, 5-Bisphosphate Nucleotidase (EC 3.1.3.7, 3.1.3.97), encoded by 556258.5.peg.1514.
- ATP + Cytidine => ADP + CMP + H+ in the cytosol. ATPcytidine 5-Phosphotransferase (EC 2.7.1.213, 2.7.1.48), encoded by 556258.5.peg.1005 or 556258.5.peg.3422.
- Cytidine + GTP => CMP + GDP + H+ in the cytosol. cytidine kinase (GTP) (EC 2.7.1.213, 2.7.1.48), encoded by 556258.5.peg.1005 or 556258.5.peg.3422.
- ATP + CMP <=> ADP + CDP in the cytosol. Cytidylate Kinase (CMP) (EC 2.7.4.14, 2.7.4.25), encoded by 556258.5.peg.2512 or 556258.5.peg.3231.
- AMP + CTP <=> ADP + CDP in the cytosol. adenylate kinase (CTP), encoded by 556258.5.1889_17.peg.
- ATP + CDP <=> ADP + CTP in the cytosol. Nucleoside-Diphosphate Kinase (ATP:CDP) (EC 2.7.4.6), encoded by 556258.5.peg.2989.
- CTP + Reduced thioredoxin => dCTP + H2O + Oxidized thioredoxin in the cytosol. ribonucleoside-triphosphate reductase (CTP) (EC 1.17.4.2), encoded by 556258.5.peg.3327.
- AMP + dCTP <=> ADP + dCDP in the cytosol. adenylate kinase (dCTP), encoded by 556258.5.1889_17.peg.
- ATP + dCMP <=> ADP + dCDP in the cytosol. Cytidylate Kinase (dCMP) (EC 2.7.4.13, 2.7.4.14, 2.7.4.25), encoded by 556258.5.peg.2512 or 556258.5.peg.3231.
- ATP + dCDP <=> ADP + dCTP in the cytosol. Nucleoside-Diphosphate Kinase (ATP:dCDP) (EC 2.7.4.6), encoded by 556258.5.peg.2989.
- ATP + dGMP <=> ADP + dGDP in the cytosol. Deoxyguanylate Kinase (dGMP:ATP) (EC 2.7.4.12, 2.7.4.13, 2.7.4.8), encoded by 556258.5.peg.3339.
- AMP + dGTP <=> ADP + dGDP in the cytosol. adenylate kinase (dGTP), encoded by 556258.5.1889_17.peg.
- ATP + dGDP <=> ADP + dGTP in the cytosol. Nucleoside-Diphosphate Kinase (ATP:dGDP) (EC 2.7.4.6), encoded by 556258.5.peg.2989.
- dGTP + H2O => Deoxyguanosine + triphosphate(5-) in the cytosol. Nucleoside triphosphate tripolyhydrolase (EC 3.1.5.1), encoded by 556258.5.peg.1723 or 556258.5.peg.836.
- AMP + triphosphate(5-) <=> ADP + Diphosphate in the cytosol. adenylate kinase (Inorganic triphosphate) (EC 2.7.4.3), encoded by 556258.5.peg.1889.
- ATP + Deoxyuridine => ADP + dUMP + H+ in the cytosol. Deoxyuridine Kinase (ATP:Deoxyuridine) (EC 2.7.1.145, 2.7.1.21), encoded by 556258.5.peg.4066.
- dUMP + 5,10-Methylenetetrahydrofolate => 7,8-Dihydrofolate + dTMP in the cytosol. Thymidylate Synthase (EC 2.1.1.45), encoded by 556258.5.3244_20.peg.
- ATP + dTMP => ADP + dTDP in the cytosol. DTMP Kinase (EC 2.7.4.12, 2.7.4.13, 2.7.4.9), no gene assigned.
- AMP + dTTP <=> ADP + dTDP in the cytosol. adenylate kinase (dTTP), encoded by 556258.5.1889_17.peg.
- ATP + dTDP <=> ADP + dTTP in the cytosol. Nucleoside-Diphosphate Kinase (ATP:dTDP) (EC 2.7.4.6), encoded by 556258.5.peg.2989.
- ATP + dUMP <=> ADP + dUDP in the cytosol. ATP:dUMP Phosphotransferase (EC 3.2.1.18), encoded by 556258.5.peg.2682.
- AMP + dUTP <=> ADP + dUDP in the cytosol. adenylate kinase (dUTP), encoded by 556258.5.1889_17.peg.
- ATP + dUDP <=> ADP + dUTP in the cytosol. Nucleoside-Diphosphate Kinase (ATP:dUDP) (EC 2.7.4.6), encoded by 556258.5.peg.2989.
- Deoxyuridine + phosphate <=> 2-Deoxy-D-ribose 1-phosphate + uracil in the cytosol. Deoxyuridine Phosphorylase (EC 2.4.2.1, 2.4.2.2, 2.4.2.3, 2.4.2.4), encoded by 556258.5.peg.3476 or 556258.5.peg.3843.
- H2O + IMP + NAD+ => H+ + NADH + Xanthosine 5-phosphate in the cytosol. IMP Dehydrogenase (EC 1.1.1.205), encoded by 556258.5.1764_19.peg or 556258.5.4239_19.peg or 556258.5.4595_19.peg.
- ATP + L-glutamine + H2O + Xanthosine 5-phosphate => AMP + L-glutamate + GMP + 2 H+ + Diphosphate in the cytosol. GMP Synthase (EC 6.3.5.2), encoded by 556258.5.2920_17.peg.
- ATP + GMP <=> ADP + GDP in the cytosol. Guanylate Kinase (GMP:ATP) (EC 2.7.4.8), encoded by 556258.5.peg.3339.
- dATP + GMP <=> dADP + GDP in the cytosol. guanylate kinase (GMPdATP) (EC 2.7.4.8), encoded by 556258.5.peg.3339.
- AMP + dATP <=> ADP + dADP in the cytosol. adenylate kinase (dATP), encoded by 556258.5.1889_17.peg.
- ATP + dADP <=> ADP + dATP in the cytosol. Nucleoside-Diphosphate Kinase (ATP:dADP) (EC 2.7.4.6), encoded by 556258.5.peg.2989.
- ATP + dAMP(2-) <=> ADP + dADP in the cytosol. ATP:AMP Phosphotransferase Ec:2.7.4.11, encoded by 556258.5.peg.1889.
- GMP + H2O => Guanosine + phosphate in the cytosol. 5-Nucleotidase (GMP) (EC 3.1.3.5), encoded by 556258.5.peg.1589 or (556258.5.peg.3518 and 556258.5.peg.3519).
- H2O + Xanthosine 5-phosphate => phosphate + xanthosine in the cytosol. 5-Nucleotidase (XMP) (EC 3.1.3.5), encoded by 556258.5.peg.1589 or (556258.5.peg.3518 and 556258.5.peg.3519).
- ATP + GDP <=> ADP + GTP in the cytosol. Nucleoside-Diphosphate Kinase (ATP:GDP) (EC 2.7.4.6), encoded by 556258.5.peg.2989.
- ATP + UDP <=> ADP + UTP in the cytosol. Nucleoside-Diphosphate Kinase (ATP:UDP) (EC 2.7.4.6), encoded by 556258.5.2989_16.peg.
- ATP + Ammonium + UTP => ADP + CTP + 2 H+ + phosphate in the cytosol. CTP Synthase (NH3) (EC 6.3.4.2), encoded by 556258.5.peg.2718.
- Cytidine + UTP => CMP + H+ + UDP in the cytosol. UTPcytidine 5-phosphotransferase (EC 2.7.1.48), encoded by 556258.5.peg.1005 or 556258.5.peg.3422.
- Reduced thioredoxin + UTP => dUTP + H2O + Oxidized thioredoxin in the cytosol. ribonucleoside-triphosphate reductase (UTP) (EC 1.17.4.2), encoded by 556258.5.peg.3327.
- AMP + UTP <=> ADP + UDP in the cytosol. Uridine triphosphate:AMP phosphotransferase (EC 2.7.4.10), encoded by 556258.5.1889_17.peg.
- dAMP(2-) + H2O => 2-deoxyadenosine + phosphate in the cytosol. 5-Nucleotidase (dAMP) (EC 3.1.3.5, 3.1.3.89), encoded by 556258.5.peg.1589 or (556258.5.peg.3518 and 556258.5.peg.3519).
- AMP + H2O => Adenosine + phosphate in the cytosol. 5-Nucleotidase (AMP) (EC 3.1.3.5), encoded by 556258.5.peg.1589 or (556258.5.peg.3518 and 556258.5.peg.3519).
- dGMP + H2O => Deoxyguanosine + phosphate in the cytosol. 5-Nucleotidase (dGMP) (EC 3.1.3.5, 3.1.3.89), encoded by 556258.5.peg.1589 or (556258.5.peg.3518 and 556258.5.peg.3519).
- H2O + Guanosine 3,5-bis(diphosphate) => GDP + Diphosphate in the cytosol. guanosine-3,5-bis(diphosphate) 3-diphosphatase (EC 3.1.7.2), encoded by 556258.5.peg.3069.
- ATP + Reduced thioredoxin => dATP + H2O + Oxidized thioredoxin in the cytosol. ribonucleoside-triphosphate reductase (ATP) (EC 1.17.4.2), encoded by 556258.5.peg.3327.
- GTP + Reduced thioredoxin => dGTP + H2O + Oxidized thioredoxin in the cytosol. ribonucleoside-triphosphate reductase (GTP) (EC 1.17.4.2), encoded by 556258.5.peg.3327.
- ATP + H+ + sulfate => 5-adenylyl sulfate(2-) + Diphosphate in the cytosol. Sulfate Adenylyltransferase (EC 2.7.7.4), encoded by 556258.5.1517_10.peg or 556258.5.1518_9.peg.
- 5-adenylyl sulfate(2-) + ATP => ADP + H+ + Phosphoadenosine phosphosulfate in the cytosol. Adenylyl-Sulfate Kinase (EC 2.7.1.25), encoded by 556258.5.1516.peg.
- ATP + Thymidine => ADP + dTMP + H+ in the cytosol. Thymidine Kinase (ATP:Thymidine) (EC 2.7.1.145, 2.7.1.21), encoded by 556258.5.peg.4066.
- ATP + UMP <=> ADP + UDP in the cytosol. UMP Kinase (EC 2.7.4.14, 2.7.4.22, 2.7.4.4), encoded by 556258.5.peg.2682.
- Cytidine + ITP(3-) => CMP + H+ + IDP(3-) in the cytosol. ITPcytidine 5-phosphotransferase (EC 2.7.4.14), encoded by 556258.5.peg.2512 or 556258.5.peg.3231.
- ATP + IDP(3-) <=> ADP + ITP(3-) in the cytosol. Nucleoside-Diphosphate Kinase (ATP:IDP) (EC 2.7.4.6), encoded by 556258.5.peg.2989.